One subsystem of iCN718 strain model 1455315.5, a genome-scale metabolic model of Acinetobacter baumannii strain 1455315.5: 8 reactions.

Boundary reactions, cytosol, leaves the system: L-Methionine; protein; RNA c; Cav c; Phospholipid c; Lipids c; Lps c; Biomass: total.

Subsystem: Intracellular demand